Energy Production and Conversion in an organism or community that the file does not name
Subsystem of SRR9222049.asm1 (Gibbons-Lab/2021_microbiome_course_data), a genome-scale metabolic model of an organism or community that the file does not name. It holds 6 reactions and 6 genes.
The model file names no subsystems; reactions are grouped by the subsystem or pathway that their identifiers have in BiGG, VMH, KEGG or MetaCyc, so a group may be only a fragment of its pathway.

1. Salicin 6-phosphate glucohydrolase (6PHBG2)
   H2O + Salicin 6-phosphate <=> 2-(Hydroxymethyl)phenol + Beta D glucose 6 phosphate  (cytosol)
   Genes: k141_4_65

2. Acetolactate synthase (ACLS_a), EC 2.2.1.6
   H+ + Pyruvate + Thiamine diphosphate => CO2 + Hydroxy ethyl Thiamin diphosphate  (cytosol)
   Genes: k141_49_108

3. FADH2 dehydrogenase (menaquinone 7 as acceptor) (FADH2D)
   FADH2 + Menaquinone 7 => FAD + Menaquinol 7  (cytosol)
   Genes: k141_45_108

4. Glyceraldehyde-3-phosphate dehydrogenase (GAPD_1)
   Glyceraldehyde 3-phosphate + NAD+ + Phosphate => 3-Phospho-D-glyceroyl phosphate + NADH + H+  (cytosol)
   Genes: k141_30_97

5. Phosphofructokinase (s7p) (PFK_4)
   ATP + Sedoheptulose 7-phosphate => ADP + Sedoheptulose 1,7-bisphosphate + H+  (cytosol)
   Genes: k141_50_133

6. Pyruvate:menaquinone oxidoreductase (POX3)
   H2O + Menaquinone 7 + Pyruvate => Acetate + CO2 + Menaquinol 7  (cytosol)
   Genes: k141_4_67

Genes: k141_4_65, k141_49_108, k141_45_108, k141_30_97, k141_50_133, k141_4_67